# Phenylalanine, tyrosine and tryptophan biosynthesis - Vibrio sp. BS-M-Sm-2
KEGG pathway vibr00400
Organism: Vibrio sp. BS-M-Sm-2
The steps and any description are KEGG's general ones. This genome's genes are matched to them by orthology.
Only part of this genome's gene assignments is listed here.
Class: Metabolism > Amino acid metabolism

Tyrosine biosynthesis, chorismate => HPP => tyrosine (module M00025, partly present)
1) Chorismate <=> Prephenate (R01715, EC 5.4.99.5). Catalysed by chorismate mutase / prephenate dehydrogenase: tyrA (ACJ3Y0_05800).
2) Prephenate <=> 3-(4-Hydroxyphenyl)pyruvate. Prephenate + NAD+ <=> 3-(4-Hydroxyphenyl)pyruvate + CO2 + NADH + H+ (R01728, EC 1.3.1.12). Catalysed by chorismate mutase / prephenate dehydrogenase: tyrA.
3) 3-(4-Hydroxyphenyl)pyruvate <=> L-Tyrosine. L-Tyrosine + 2-Oxoglutarate <=> 3-(4-Hydroxyphenyl)pyruvate + L-Glutamate (R00734, EC 2.6.1.9). Catalysed by histidinol-phosphate aminotransferase: hisC (ACJ3Y0_02935), hisC (ACJ3Y0_14585).

Further reactions
- 2-Dehydro-3-deoxy-D-arabino-heptonate 7-phosphate => 3-Dehydroquinate. 2-Dehydro-3-deoxy-D-arabino-heptonate 7-phosphate <=> 3-Dehydroquinate + Orthophosphate (R03083, EC 4.2.3.4). Catalysed by 3-dehydroquinate synthase: aroB (ACJ3Y0_10050).
- Phenylpyruvate <=> L-Phenylalanine. L-Phenylalanine + 2-Oxoglutarate <=> Phenylpyruvate + L-Glutamate (R00694, EC 2.6.1.9). Catalysed by histidinol-phosphate aminotransferase: hisC.
